Organism: Saccharomyces cerevisiae
Category: Metabolic

Steps:
1. Hydrogen Ion + Glycerone phosphate + NADPH => NADP + Glycerol 3-phosphate
2. (2E)-Hexadecenoyl-CoA + Glycerol 3-phosphate => Coenzyme A + 1-palmitoylglycerol 3-phosphate; enzyme: Glycerol-3-phosphate O-acyltransferase (GPT2, SCT1)
3. Palmityl-CoA + 1-palmitoylglycerol 3-phosphate => Coenzyme A + PA(14:1(9Z)/14:1(9Z)); enzyme: oleoyl-CoA: lysophosphatidate acyltransferase (LOA1, ALE1, TGL4, SLC1, TGL5)
4. Transport: PA(14:1(9Z)/14:1(9Z)) [Mitochondrial Outer Membrane] => PA(14:1(9Z)/14:1(9Z)) [Inner Membrane]; transporter: Ups1/Mdm35p heterodimer (UPS1, MDM35)
5. Transport: PA(14:1(9Z)/14:1(9Z)) [Endoplasmic Reticulum] => PA(14:1(9Z)/14:1(9Z)) [Mitochondrial Outer Membrane]; transporter: ERMES COMPLEX (MMM1, MDM12, MDM10, MDM34)
6. Cytidine triphosphate + Hydrogen Ion + PA(14:1(9Z)/14:1(9Z)) => CDP-DG(14:1(9Z)/14:1(9Z)) + Pyrophosphate; enzyme: Phosphatidate cytidylyltransferase (CDS1, TAM41); EC 2.7.7.41
7. CDP-DG(14:1(9Z)/14:1(9Z)) + Glycerol 3-phosphate => Cytidine monophosphate + PGP(16:0/16:0) + Hydrogen Ion; enzyme: CDP-diacylglycerol--glycerol-3-phosphate 3-phosphatidyltransferase (PGS1); EC 2.7.8.5
8. Water + PGP(16:0/16:0) => PG(16:0/16:0) + Phosphate; enzyme: Phosphatidylglycerophosphatase GEP4, mitochondrial (GEP4); EC 3.1.3.27
9. CDP-DG(14:1(9Z)/20:1(11Z)) + PG(16:0/16:0) => Cytidine monophosphate + Hydrogen Ion + CL(14:1(9Z)/14:1(9Z)/14:1(9Z)/20:1(11Z)); enzyme: Cardiolipin synthase (CMP-forming) (CRD1); EC 2.7.8.41
10. CL(14:1(9Z)/14:1(9Z)/14:1(9Z)/20:1(11Z)) => CL(14:1(9Z)/14:1(9Z)/14:1(9Z)/20:1(11Z)) (the change is not specified)
11. CL(14:1(9Z)/14:1(9Z)/14:1(9Z)/20:1(11Z)) => 1-MLCL(0:0/14:1(9Z)/14:1(9Z)/14:1(9Z)); enzyme: lipase Cldp1 (CENPK1137D_3078)
12. 1-MLCL(0:0/14:1(9Z)/14:1(9Z)/14:1(9Z)) => 2-MLCL(14:1(9Z)/14:1(9Z)/14:1(9Z)/0:0)
13. 2-MLCL(14:1(9Z)/14:1(9Z)/14:1(9Z)/0:0) => 2-MLCL(14:1(9Z)/14:1(9Z)/14:1(9Z)/0:0) (the change is not specified)
14. 2-MLCL(14:1(9Z)/14:1(9Z)/14:1(9Z)/0:0) => CL(14:1(9Z)/14:1(9Z)/14:1(9Z)/20:1(11Z)); enzyme: transacylase Taz1p (CENPK1137D_1833)

Proteins:
Glycerol-3-phosphate O-acyltransferase 2 (GPT2, P36148); Glycerol-3-phosphate O-acyltransferase 1 (SCT1, P32784); acyl-CoA:lyso-phospholipid acyltransferase (ALE1, Q08548); Probable 1-acyl-sn-glycerol-3-phosphate acyltransferase (SLC1, P33333); Lipase 4 (TGL4, P36165); Lysophosphatidic acid:oleoyl-CoA acyltransferase 1 (LOA1, Q06508); Lipase 5 (TGL5, Q12043); CDP-diacylglycerol--glycerol-3-phosphate 3-phosphatidyltransferase (PGS1, P25578); Phosphatidate cytidylyltransferase, mitochondrial (TAM41, P53230); Phosphatidylglycerophosphatase GEP4, mitochondrial (GEP4, P38812); Protein UPS1, mitochondrial (UPS1, Q05776); Mitochondrial distribution and morphology protein 34 (MDM34, P53083); Phosphatidate cytidylyltransferase (CDS1, P38221); Mitochondrial distribution and morphology protein 35 (MDM35, O60200); Maintenance of mitochondrial morphology protein 1 (MMM1, P41800); Mitochondrial distribution and morphology protein 10 (MDM10, P18409); Mitochondrial distribution and morphology protein 12 (MDM12, Q92328); Cardiolipin synthase (CMP-forming) (CRD1, Q07560); lipase Cldp1 (CENPK1137D_3078, N1P9W4); transacylase Taz1p (CENPK1137D_1833, N1NWI7)

Metabolites:
(2E)-Hexadecenoyl-CoA; 1-MLCL(0:0/14:1(9Z)/14:1(9Z)/14:1(9Z)); 1-palmitoylglycerol 3-phosphate; 2-MLCL(14:1(9Z)/14:1(9Z)/14:1(9Z)/0:0); CDP-DG(14:1(9Z)/14:1(9Z)); CDP-DG(14:1(9Z)/20:1(11Z)); CL(14:1(9Z)/14:1(9Z)/14:1(9Z)/20:1(11Z)); Coenzyme A; Cytidine monophosphate; Cytidine triphosphate; Glycerol 3-phosphate; Glycerone phosphate; Hydrogen Ion; NADP; NADPH; PA(14:1(9Z)/14:1(9Z)); PG(16:0/16:0); PGP(16:0/16:0); Palmityl-CoA; Phosphate; Pyrophosphate; Water

Summary:
The biosynthesis of cardiolipin (CL) begins in the endoplasmic reticulum. Glycerone phosphate interacts with an NADPH resulting in the release of NADP and glycerol 3-phosphate. Glycerol 3-phosphate reacts with glycerol-3-phosphate O-acyltransferase resulting in the release of 1-acyl-sn-glycerol 3-phosphate (lysophosphatidic acid or LysoPA). The resulting compound reacts with an acyl-CoA via lysophosphatidate acyltransferase, resulting in the release of a phosphatidic acid (PA or 1,2-diacyl-sn-glycerol 3-phosphate). Phosphatidic acid is transported to the mitochondrial outer membrane. Once in, it gets transported into the mitochondrial inner membrane. The phosphatidic acid reacts with cytidine triphosphate through a phosphatidate cytidyltransferase resulting in the release of a CDP-diacylglycerol (CDP-DG). The resulting compound reacts with a glycerol 3-phosphate through a CDP-diacylglycerol-glycerol-3-phosphate 3-phosphatidyltransferase resulting in the release of cytidine monophosphate and phosphatidylglycerophosphate (PGP). PGP reacts with phosphatidylglycerophosphatase GEP4 resulting in the release of phosphatidylglycerol (PG). PG reacts with a CDP-DG through a cardiolipin synthase resulting in the release of CL and cytidine monophosphate. Cardiolipin remodelling begins with the removal of an acyl chain to form 1-monolysocardiolipin (1-MLCL) via the lipase Cld1p. This is followed by the enzyme Taz1p transferring an acyl chain from a phospholipid (e.g. phosphatidylcholine) to reform cardiolipin.

Pathway: Cardiolipin Biosynthesis CL(14:1(9Z)/14:1(9Z)/14:1(9Z)/20:1(11Z)) (SMP0009689, PW010547)